ecoli (jotech/gapseq): ubiquinol-10 biosynthesis (prokaryotic)
Organism: an organism or community that the file does not name
12 reactions and 3 genes.

1. rxn03391 (rxn03391_c0), EC 2.1.1.201
   S-Adenosyl-L-methionine + 2-Hexaprenyl-6-methoxy-1,4-benzoquinone -> H+ + S-Adenosyl-homocysteine + 2-Hexaprenyl-3-methyl-6-methoxy-1,4-benzoquinone  (cytosol)
   Genes: YP_026269.1

2. S-adenosyl-L-methionine:3-(all-trans-octaprenyl)benzene-1,2-diol 2-O-methyltransferase (rxn03395_c0), EC 2.1.1.222
   S-Adenosyl-L-methionine + 2-Octaprenyl-6-hydroxyphenol <-> H+ + S-Adenosyl-homocysteine + 2-Octaprenyl-6-methoxyphenol  (cytosol)
   Genes: NP_416735.1

3. S-adenosyl-L-methionine:2-nonaprenyl-3-methyl-5-hydroxy-6-methoxy-1,4-benzoquinone 3-O-methyltransferase (rxn05003_c0), EC 2.1.1.64
   S-Adenosyl-L-methionine + 3-Demethylubiquinone-9 <-> S-Adenosyl-homocysteine + Ubiquinone-9  (cytosol)
   Genes: NP_416735.1

4. 5-demethylubiquinone-8 methyltransferase (rxn08353_c0), EC 2.1.1.64
   S-Adenosyl-L-methionine + 2-Octaprenyl-3-methyl-5-hydroxy-6-methoxy-1,4-benzoquinol <-> H+ + S-Adenosyl-homocysteine + Ubiquinol-8  (cytosol)
   Genes: NP_416735.1

5. 3-demethylubiquinone-9 3-o-methyltransferase (rxn11946_c0), EC 2.1.1.64
   S-Adenosyl-L-methionine + 2-Octaprenyl-3-methyl-5-hydroxy-6-methoxy-1,4-benzoquinone <-> H+ + S-Adenosyl-homocysteine + Ubiquinone-8  (cytosol)
   Genes: NP_416735.1

6. S-adenosyl-L-methionine:3-polyprenylcatechol 1-O-methyltransferase (rxn14029_c0), EC 2.1.1.222
   S-Adenosyl-L-methionine + 3-Polyprenylcatechol <-> H+ + S-Adenosyl-homocysteine + 2-Polyprenyl-6-methoxyphenol  (cytosol)
   Genes: NP_416735.1

7. R08781 (rxn15785_c0), EC 2.1.1.64
   S-Adenosyl-L-methionine + 2-Polyprenyl-3-methyl-5-hydroxy-6-methoxy-1,4-benzoquinone <-> H+ + S-Adenosyl-homocysteine + Q  (cytosol)
   Genes: NP_416735.1

8. rxn03397_c0, EC 2.1.1.201
   S-Adenosyl-L-methionine + 2-Octaprenyl-6-methoxy-1,4-benzoquinone -> H+ + S-Adenosyl-homocysteine + 2-Octaprenyl-3-methyl-6-methoxy-1,4-benzoquinone  (cytosol)
   Genes: YP_026269.1

9. rxn03894 (rxn03894_c0), EC 2.5.1.39
   4-Hydroxybenzoate + all-trans-Hexaprenyl diphosphate -> PPi + H+ + 3-Hexaprenyl-4-hydroxybenzoate  (cytosol)
   Genes: NP_418464.1

10. solanesyl-diphosphate:4-hydroxybenzoate nonaprenyltransferase (rxn05034_c0), EC 2.5.1.39
   4-Hydroxybenzoate + Solanesyl diphosphate -> PPi + H+ + Nonaprenyl-4-hydroxybenzoate  (cytosol)
   Genes: NP_418464.1

11. 2-Octaprenyl-6-methoxy-benzoquinol methylase (rxn09039_c0), EC 2.1.1.201
   S-Adenosyl-L-methionine + 2-Octaprenyl-6-methoxy-1,4-benzoquinol -> H+ + S-Adenosyl-homocysteine + 2-Octaprenyl3-methyl-6-methoxy- 1,4-benzoquinol  (cytosol)
   Genes: YP_026269.1

12. R08774 (rxn15783_c0), EC 2.1.1.201
   S-Adenosyl-L-methionine + 2-Polyprenyl-6-methoxy-1,4-benzoquinone -> H+ + S-Adenosyl-homocysteine + 2-Polyprenyl-3-methyl-6-methoxy-1,4-benzoquinone  (cytosol)
   Genes: YP_026269.1

Genes: YP_026269.1, NP_416735.1, NP_418464.1